# Nicotinate and nicotinamide metabolism - Cellulophaga baltica 18
KEGG pathway cbat00760
Organism: Cellulophaga baltica 18 (Prokaryotes > Bacteria > Bacteroidota > Cellulophaga)
Projected from a reference pathway through KEGG orthologs, so not all of it need apply to this organism.
Class: Metabolism > Metabolism of cofactors and vitamins

## NAD biosynthesis, aspartate => quinolinate => NAD (module M00115, partly present)
Step 1: L-Aspartate => Iminoaspartate. Reaction R00481 or R07410 or R07407. No gene is listed for this step.
Step 2: Iminoaspartate => Quinolinate. Reaction R04292. No gene is listed for this step.
Step 3: Quinolinate => Nicotinate D-ribonucleotide. Nicotinate D-ribonucleotide + Diphosphate + CO2 <=> Quinolinate + 5-Phospho-alpha-D-ribose 1-diphosphate (R03348, EC 2.4.2.19). Catalysed by nicotinate-nucleotide pyrophosphorylase (carboxylating): M666_17945.
Step 4: Nicotinate D-ribonucleotide <=> Deamino-NAD+. ATP + Nicotinate D-ribonucleotide <=> Diphosphate + Deamino-NAD+ (R03005, EC 2.7.7.18). Catalysed by nicotinate-nucleotide adenylyltransferase: M666_06140.
Step 5: Deamino-NAD+ => NAD+. ATP + Deamino-NAD+ + Ammonia <=> AMP + Diphosphate + NAD+ (R00189, EC 6.3.1.5). Catalysed by NAD+ synthase: M666_08340.

## Further reactions
Succinate semialdehyde => Succinate. Succinate semialdehyde + NAD+ + H2O <=> Succinate + NADH + H+ (R00713, EC 1.2.1.16). Catalysed by succinate-semialdehyde dehydrogenase / glutarate-semialdehyde dehydrogenase: M666_19480, M666_16360, M666_16375.
Succinate semialdehyde => Succinate. Succinate semialdehyde + NADP+ + H2O <=> Succinate + NADPH + H+ (R00714, EC 1.2.1.16, 1.2.1.79). Catalysed by succinate-semialdehyde dehydrogenase / glutarate-semialdehyde dehydrogenase: M666_19480, M666_16360, M666_16375.
Nicotinate D-ribonucleotide => Nicotinate D-ribonucleoside. Nicotinate D-ribonucleotide + H2O <=> Nicotinate D-ribonucleoside + Orthophosphate (R03346, EC 3.1.3.5). Catalysed by 5'-nucleotidase: M666_17695; 5'/3'-nucleotidase: M666_02410.
Nicotinate D-ribonucleoside <=> Nicotinate. Nicotinate D-ribonucleoside + Orthophosphate <=> Nicotinate + alpha-D-Ribose 1-phosphate + H+ (R02295, EC 2.4.2.1). Catalysed by purine-nucleoside phosphorylase: M666_02540.
Nicotinamide D-ribonucleotide <=> NAD+. ATP + Nicotinamide D-ribonucleotide <=> Diphosphate + NAD+ (R00137, EC 2.7.7.18). Catalysed by nicotinate-nucleotide adenylyltransferase: M666_06140.
NAD+ => NADP+. ATP + NAD+ <=> ADP + NADP+ (R00104, EC 2.7.1.23). Catalysed by NAD+ kinase: ppnK (M666_08000).
NAD+ => Nicotinamide. NAD+ + Histone N6-acetyl-L-lysine + H2O <=> Nicotinamide + Histone-L-lysine + O-Acetyl-ADP-ribose + H+ (R10633, EC 2.3.1.286). Catalysed by NAD-dependent protein deacetylase/lipoamidase: M666_18015.
NAD+ => Nicotinamide. NAD+ + Protein N6-acetyl-L-lysine + H2O <=> Nicotinamide + Protein lysine + O-Acetyl-ADP-ribose + H+ (R10634, EC 2.3.1.286). Catalysed by NAD-dependent protein deacetylase/lipoamidase: M666_18015.
Nicotinamide D-ribonucleotide <=> Nicotinamide. Nicotinamide D-ribonucleotide + Diphosphate <=> Nicotinamide + 5-Phospho-alpha-D-ribose 1-diphosphate (R01271, EC 2.4.2.12). Catalysed by nicotinamide phosphoribosyltransferase: M666_16010.
Nicotinamide D-ribonucleotide => Nicotinamide-beta-riboside. Nicotinamide D-ribonucleotide + H2O <=> Nicotinamide-beta-riboside + Orthophosphate (R02323, EC 3.1.3.5). Catalysed by 5'-nucleotidase: M666_17695; 5'/3'-nucleotidase: M666_02410.
Nicotinamide-beta-riboside <=> Nicotinamide. Nicotinamide-beta-riboside + Orthophosphate <=> Nicotinamide + alpha-D-Ribose 1-phosphate (R02294, EC 2.4.2.1). Catalysed by purine-nucleoside phosphorylase: M666_02540.
